One subsystem of 2702.516 (emmamglass/bacterialvaginosis_interactions), a genome-scale metabolic model of Gardnerella vaginalis: 3 reactions and 2 genes.
The model file names no subsystems; reactions are grouped by the subsystem or pathway that their identifiers have in BiGG, VMH, KEGG or MetaCyc, so a group may be only a fragment of its pathway.
The model names genes by KEGG entries, such as gva:HMPREF0424_0624. These are probably homologs, not this organism's own genes.

1. Acetyl-Coa:Phosphate Acetyltransferase, EC 2.3.1.8
   Phosphate + Acetyl-CoA ⇌ Acetylphosphate + CoA  (cytosol)
   Genes: gva:HMPREF0424_0624

2. Acetate Kinase (Ec:2.7.2.1), EC 2.7.2.15
   ATP + Acetate ⇌ ADP + Acetylphosphate  (cytosol)
   Genes: gva:HMPREF0424_0623

3. Cysteamine:oxygen oxidoreductase, EC 1.13.11.19
   Cysteamine + O2 ⇌ Hypotaurine + H+  (cytosol)

Subsystem: Taurine and hypotaurine metabolism